One subsystem of Lactobacillus plantarum strain Nizo1838 (Tjmoutinho/Lactobacillus), a genome-scale metabolic model of Lactiplantibacillus plantarum: 9 reactions and 20 genes.
The model file names no subsystems; reactions are grouped by the subsystem or pathway that their identifiers have in BiGG, VMH, KEGG or MetaCyc, so a group may be only a fragment of its pathway.

reaction | equation | compartment | EC | gene rule | PMID
(R)-Lactate:ferricytochrome-c 2-oxidoreductase | 2 Cytochrome c3+ + D-Lactate <-> Pyruvate + 2 H+ + 2 Cytochrome c2+ | cytosol | 1.1.2.4 | 1590_._228_._peg_._235 or 1590_._228_._peg_._2844 | -
Pyruvate:oxygen 2-oxidoreductase (phosphorylating) | O2 + Phosphate + Pyruvate + H+ -> CO2 + H2O2 + Acetylphosphate | cytosol | 1.2.3.3 | 1590_._228_._peg_._214 or 1590_._228_._peg_._216 or 1590_._228_._peg_._2576 or 1590_._228_._peg_._2578 or 1590_._228_._peg_._983 | -
ATP:pyruvate,water phosphotransferase | H2O + ATP + Pyruvate -> Phosphate + AMP + Phosphoenolpyruvate + 3 H+ | cytosol | 2.7.9.2 | 1590_._228_._peg_._428 | -
(R)-Lactate:NAD+ oxidoreductase | NAD + D-Lactate <-> NADH + Pyruvate + H+ | cytosol | 1.1.1.28 | (1590_._228_._peg_._235 or 1590_._228_._peg_._2844) or (1590_._228_._peg_._235 or 1590_._228_._peg_._2844) | -
(S)-Lactate:ferricytochrome-c 2-oxidoreductase | 2 Cytochrome c3+ + L-Lactate <-> Pyruvate + 2 H+ + 2 Cytochrome c2+ | cytosol | 1.1.2.3 | 1590_._228_._peg_._1151 or 1590_._228_._peg_._1655 or 1590_._228_._peg_._1950 or 1590_._228_._peg_._2158 or 1590_._228_._peg_._340 | -
Acetyl-CoA:formate C-acetyltransferase | Acetyl-CoA + Formate <-> CoA + Pyruvate | cytosol | 2.3.1.54 | (1590_._228_._peg_._2503 or 1590_._228_._peg_._512) or (1590_._228_._peg_._2505 or 1590_._228_._peg_._511) | -
oxaloacetate carboxy-lyase (pyruvate-forming) | Oxaloacetate + H+ -> CO2 + Pyruvate | cytosol | 1.1.1.38, 1.1.1.40, 4.1.1.112 | 1590_._228_._peg_._2973 | -
(S)-malate:NAD+ oxidoreductase (decarboxylating) | NAD + L-Malate -> NADH + CO2 + Pyruvate | cytosol | 1.1.1.38, 1.1.1.39 | 1590_._228_._peg_._1641 | -
(S)-Malate:NADP+ oxidoreductase(oxaloacetate-decarboxylating) | NADP + L-Malate -> NADPH + CO2 + Pyruvate | cytosol | 1.1.1.40 | 1590_._228_._peg_._1652 | -

Subsystem: Pyruvate metabolism